Opitutus_sp_GAS368 (AuReMe/HoloInteract): L-arginine biosynthesis I (via L-ornithine)
Organism: Opitutus sp. GAS368
4 reactions and 5 genes.

1. glutamine-hydrolyzing carbamoyl-phosphate synthase small subunit (CARBPSYN-RXN)
   2 ATP + L-glutamine + hydrogencarbonate + H2O -> L-glutamate + carbamoyl phosphate + 2 ADP + phosphate + 2 H+  (cytosol)
   Genes: (BLU29_RS05805) or (BLU29_RS05240)

2. ornithine carbamoyltransferase (ORNCARBAMTRANSFER-RXN)
   L-ornithine + carbamoyl phosphate <-> H+ + L-citrulline + phosphate  (cytosol)
   Genes: BLU29_RS05895

3. argininosuccinate synthase (ARGSUCCINSYN-RXN)
   L-aspartate + L-citrulline + ATP -> H+ + L-arginino-succinate + diphosphate + AMP  (cytosol)
   Genes: BLU29_RS05885

4. argininosuccinate lyase (ARGSUCCINLYA-RXN)
   L-arginino-succinate <-> L-arginine + fumarate  (cytosol)
   Genes: BLU29_RS00885